sterculate biosynthesis in an organism or community that the file does not name
Subsystem of filtered-Reactions.tbl (DriesClose/Validation-PaRMMoSaHN), a genome-scale metabolic model of an organism or community that the file does not name. It holds 5 reactions and 1 gene.

1. S-Adenosyl-L-methionine:unsaturated-phospholipid methyltransferase (cyclizing), EC 2.1.1.79
   S-Adenosyl-L-methionine + Phospholipid olefinic fatty acid -> H+ + S-Adenosyl-homocysteine + Phospholipid cyclopropane fatty acid  (cytosol)
   Genes: OCPOBL_00305
   KEGG R03411; MetaNetX MNXR108154

2. cyclopropane fatty acid synthase (Phosphatidylethanolamine, n-C16:0), EC 2.1.1.79
   2 S-Adenosyl-L-methionine + phosphatidylethanolamine dihexadec-9enoyl -> 3 H+ + 2 S-Adenosyl-homocysteine + cyclopropane phosphatidylethanolamine dihexadec-9,10-cyclo-anoyl  (cytosol)
   Genes: OCPOBL_00305

3. cyclopropane fatty acid synthase (Phosphatidylglycerol, n-C16:0), EC 2.1.1.79
   2 S-Adenosyl-L-methionine + Phosphatidylglycerol dihexadec-9-enoyl -> 2 H+ + 2 S-Adenosyl-homocysteine + cyclopropane phosphatidylglycerol dihexadec-9,10-cyclo-anoyl  (cytosol)
   Genes: OCPOBL_00305

4. cyclopropane fatty acid synthase (Phosphatidylethanolamine, n-C18:0), EC 2.1.1.79
   2 S-Adenosyl-L-methionine + phosphatidylethanolamine dioctadec-11-enoyl -> 3 H+ + 2 S-Adenosyl-homocysteine + cyclopropane phosphatidylethanolamine dioctadec-11,12-cyclo-anoyl  (cytosol)
   Genes: OCPOBL_00305

5. cyclopropane fatty acid synthase (Phosphatidylglycerol, n-C18:0), EC 2.1.1.79
   2 S-Adenosyl-L-methionine + Phosphatidylglycerol dioctadec-11-enoyl -> 2 H+ + 2 S-Adenosyl-homocysteine + cyclopropane phosphatidylglycerol dioctadec-11,12-cyclo-anoyl  (cytosol)
   Genes: OCPOBL_00305